Leukotriene metabolism in Homo sapiens (part 2 of 2)
Subsystem of blankName (saracardoso/Metabolic_Models), a genome-scale metabolic model of Homo sapiens. It holds 169 reactions and 205 genes.

83. MAR01165, EC 1.1.1.35, 1.1.1.211
   3(S),12(R)-dihydroxy-5-oxo-eicosa-(8E,10E,14Z)-trienoyl-CoA + NAD+ -> 3,5-dioxo-12(R)-hydroxy-eicosa-(8E,10E,14Z)-trienoyl-CoA + H+ + NADH  (mitochondria)
   Genes: HSD17B10 and HADHA and HADH
   Evidence: PMID 7649996
   MetaNetX MNXR103877

84. MAR01167, EC 2.3.1.16, 1.1.1.211
   3,5-dioxo-12(R)-hydroxy-eicosa-(8E,10E,14Z)-trienoyl-CoA + CoA -> 3-oxo-10(R)-hydroxy-octadeca-(6E,8E,12Z)-trienoyl-CoA + acetyl-CoA  (mitochondria)
   Genes: HADHA and HADHB and ACAA2
   Evidence: PMID 7649996
   MetaNetX MNXR103875

85. MAR01170, EC 3.1.2.2
   3-oxo-10(R)-hydroxy-octadeca-(6E,8E,12Z)-trienoyl-CoA + H2O -> 3-oxo-10(R)-hydroxy-octadeca-(6E,8E,12Z)-trienoate + CoA + H+  (mitochondria)
   Genes: ACOT7 or ACOT2 or BAAT or ACOT4 or ACOT1 or ACOT6
   Evidence: PMID 11673457
   MetaNetX MNXR103878

86. MAR01162, EC 1.3.3.6
   5-oxo-12(R)-hydroxy-eicosa-(8E,10E,14Z)-trienoyl-CoA + O2 -> 5-oxo-12(R)-hydroxy-eicosa-(2E,8E,10E,14Z)-tetraenoyl-CoA + H2O2  (peroxisome)
   Genes: ACOX3 or ACOX1
   Evidence: PMID 7649996
   MetaNetX MNXR103872

87. MAR01164, EC 4.2.1.17
   5-oxo-12(R)-hydroxy-eicosa-(2E,8E,10E,14Z)-tetraenoyl-CoA + H2O -> 3(S),12(R)-dihydroxy-5-oxo-eicosa-(8E,10E,14Z)-trienoyl-CoA  (peroxisome)
   Genes: HADHA and EHHADH and ECI1 and ECI2
   Evidence: PMID 7649996
   MetaNetX MNXR103876

88. MAR01166, EC 1.1.1.35, 1.1.1.211
   3(S),12(R)-dihydroxy-5-oxo-eicosa-(8E,10E,14Z)-trienoyl-CoA + NAD+ -> 3,5-dioxo-12(R)-hydroxy-eicosa-(8E,10E,14Z)-trienoyl-CoA + H+ + NADH  (peroxisome)
   Genes: ACAA1 and EHHADH and HSD17B4
   Evidence: PMID 7649996
   MetaNetX MNXR103877

89. MAR01168, EC 2.3.1.16
   3,5-dioxo-12(R)-hydroxy-eicosa-(8E,10E,14Z)-trienoyl-CoA + CoA -> 3-oxo-10(R)-hydroxy-octadeca-(6E,8E,12Z)-trienoyl-CoA + acetyl-CoA  (peroxisome)
   Genes: ACAA1 and MYO5B
   Evidence: PMID 7649996
   MetaNetX MNXR103875

90. MAR01171, EC 3.1.2.2
   3-oxo-10(R)-hydroxy-octadeca-(6E,8E,12Z)-trienoyl-CoA + H2O -> 3-oxo-10(R)-hydroxy-octadeca-(6E,8E,12Z)-trienoate + CoA + H+  (peroxisome)
   Genes: ACOT7 or ACOT2 or BAAT or ACOT4 or ACOT1 or ACOT6
   Evidence: PMID 11673457
   MetaNetX MNXR103878

91. MAR01186
   5-oxo-(6E)-12-epi-LTB4 <-> 5-oxo-12-HETE  (cytosol)
   Evidence: PMID 1326548, 7929234

92. MAR01190, EC 1.1.1.184
   5-oxo-(6E)-12-epi-LTB4 + H+ + NADPH <-> 6-trans-12-epi-LTB4 + NADP+  (cytosol)
   Genes: DHRS4 or CBR1 or CBR3
   Evidence: PMID 9694844

93. MAR01191, EC 1.1.1.184
   5-oxo-(6E)-12-epi-LTB4 + H+ + NADPH <-> 6-trans-12-epi-LTB4 + NADP+  (mitochondria)
   Genes: DHRS4 or CBR1 or CBR3
   Evidence: PMID 9694844

94. MAR01192, EC 1.1.1.184
   5-oxo-(6E)-12-epi-LTB4 + H+ + NADPH <-> 6-trans-12-epi-LTB4 + NADP+  (peroxisome)
   Genes: DHRS4 or CBR1 or CBR3
   Evidence: PMID 9694844

95. MAR01193, EC 1.14.14.1
   5-oxo-(6E)-12-epi-LTB4 + H+ + NADPH <-> 6,7-dihydro-5-oxo-12-epi-LTB4 + NADP+  (cytosol)
   Genes: CYP3A43 or CYP2D6 or CYP3A5 or CYP2C18 or CYP2E1 or CYP2J2 or CYP19A1 or CYP1B1 or CYP2C9 or CYP2C8 or CYP1A1 or CYP1A2 or CYP4B1 or CYP2U1 or CYP3A4 or CYP3A7 or CYP2C19 or CYP2S1 or CYP4F11 or CYP4Z1 or CYP4F12 or CYP4X1 or CYP4F8 or CYP2B6 or CYP2F1 or CYP2A13 or CYP2A7 or CYP2A6 or CYP3A7-CYP3A51P
   Evidence: PMID 9694844

96. MAR01197
   6,7-dihydro-12-epi-LTB4 + NADP+ <-> 6,7-dihydro-5-oxo-12-epi-LTB4 + H+ + NADPH  (cytosol)

97. MAR01200, EC 6.2.1.3
   5-oxo-12(S)-hydroxy-eicosa-(8E,10E,14Z)-trienoyl-CoA + AMP + PPi <-> 6,7-dihydro-5-oxo-12-epi-LTB4 + ATP + CoA  (cytosol)
   Genes: ACSL4 or ACSBG1 or ACSL3 or ACSBG2 or SLC27A2 or ACSL1 or ACSL6 or ACSL5 or MEIKIN
   Evidence: PMID 9784915
   MetaNetX MNXR103884

98. MAR01194, EC 1.14.14.1
   5-oxo-(6E)-12-epi-LTB4 + H+ + NADPH <-> 6,7-dihydro-5-oxo-12-epi-LTB4 + NADP+  (mitochondria)
   Genes: CYP3A43 or CYP2D6 or CYP3A5 or CYP2C18 or CYP2E1 or CYP2J2 or CYP19A1 or CYP1B1 or CYP2C9 or CYP2C8 or CYP1A1 or CYP1A2 or CYP4B1 or CYP2U1 or CYP3A4 or CYP3A7 or CYP2C19 or CYP2S1 or CYP4F11 or CYP4Z1 or CYP4F12 or CYP4X1 or CYP4F8 or CYP2B6 or CYP2F1 or CYP2A13 or CYP2A7 or CYP2A6 or CYP3A7-CYP3A51P
   Evidence: PMID 9694844

99. MAR01198
   6,7-dihydro-12-epi-LTB4 + NADP+ <-> 6,7-dihydro-5-oxo-12-epi-LTB4 + H+ + NADPH  (mitochondria)

100. MAR01201, EC 6.2.1.3
   5-oxo-12(S)-hydroxy-eicosa-(8E,10E,14Z)-trienoyl-CoA + AMP + PPi <-> 6,7-dihydro-5-oxo-12-epi-LTB4 + ATP + CoA  (mitochondria)
   Genes: ACSL4 or ACSBG1 or ACSL3 or ACSBG2 or SLC27A2 or ACSL1 or ACSL6 or ACSL5 or MEIKIN
   Evidence: PMID 9784915
   MetaNetX MNXR103884

101. MAR01195, EC 1.14.14.1
   5-oxo-(6E)-12-epi-LTB4 + H+ + NADPH <-> 6,7-dihydro-5-oxo-12-epi-LTB4 + NADP+  (endoplasmic reticulum)
   Genes: CYP3A43 or CYP2D6 or CYP3A5 or CYP2C18 or CYP2E1 or CYP2J2 or CYP19A1 or CYP1B1 or CYP2C9 or CYP2C8 or CYP1A1 or CYP1A2 or CYP4B1 or CYP2U1 or CYP3A4 or CYP3A7 or CYP2C19 or CYP2S1 or CYP4F11 or CYP4Z1 or CYP4F12 or CYP4X1 or CYP4F8 or CYP2B6 or CYP2F1 or CYP2A13 or CYP2A7 or CYP2A6 or CYP3A7-CYP3A51P
   Evidence: PMID 9694844

102. MAR01202, EC 6.2.1.3
   5-oxo-12(S)-hydroxy-eicosa-(8E,10E,14Z)-trienoyl-CoA + AMP + PPi <-> 6,7-dihydro-5-oxo-12-epi-LTB4 + ATP + CoA  (endoplasmic reticulum)
   Genes: ACSL4 or ACSBG1 or ACSL3 or ACSBG2 or SLC27A2 or ACSL1 or ACSL6 or ACSL5 or MEIKIN
   Evidence: PMID 9784915
   MetaNetX MNXR103884

103. MAR01196, EC 1.14.14.1
   5-oxo-(6E)-12-epi-LTB4 + H+ + NADPH <-> 6,7-dihydro-5-oxo-12-epi-LTB4 + NADP+  (peroxisome)
   Genes: CYP3A43 or CYP2D6 or CYP3A5 or CYP2C18 or CYP2E1 or CYP2J2 or CYP19A1 or CYP1B1 or CYP2C9 or CYP2C8 or CYP1A1 or CYP1A2 or CYP4B1 or CYP2U1 or CYP3A4 or CYP3A7 or CYP2C19 or CYP2S1 or CYP4F11 or CYP4Z1 or CYP4F12 or CYP4X1 or CYP4F8 or CYP2B6 or CYP2F1 or CYP2A13 or CYP2A7 or CYP2A6 or CYP3A7-CYP3A51P
   Evidence: PMID 9694844

104. MAR01199
   6,7-dihydro-12-epi-LTB4 + NADP+ <-> 6,7-dihydro-5-oxo-12-epi-LTB4 + H+ + NADPH  (peroxisome)

105. MAR01203, EC 6.2.1.3
   5-oxo-12(S)-hydroxy-eicosa-(8E,10E,14Z)-trienoyl-CoA + AMP + PPi <-> 6,7-dihydro-5-oxo-12-epi-LTB4 + ATP + CoA  (peroxisome)
   Genes: ACSL4 or ACSBG1 or ACSL3 or ACSBG2 or SLC27A2 or ACSL1 or ACSL6 or ACSL5 or MEIKIN
   Evidence: PMID 9784915
   MetaNetX MNXR103884

106. MAR01204, EC 1.3.3.6
   5-oxo-12(S)-hydroxy-eicosa-(8E,10E,14Z)-trienoyl-CoA + O2 -> 5-oxo-12(S)-hydroxy-eicosa-(2E,8E,10E,14Z)-tetraenoyl-CoA + H2O2  (mitochondria)
   Genes: ACOX3 or ACOX1
   Evidence: PMID 7649996
   MetaNetX MNXR103880

107. MAR01206, EC 4.2.1.17
   5-oxo-12(S)-hydroxy-eicosa-(2E,8E,10E,14Z)-tetraenoyl-CoA + H2O -> 3(S),12(S)-dihydroxy-5-oxo-eicosa-(8E,10E,14Z)-trienoyl-CoA  (mitochondria)
   Genes: HADHA and EHHADH and ECHS1
   Evidence: PMID 7649996
   MetaNetX MNXR103883

108. MAR01208, EC 1.1.1.35, 1.1.1.211
   3(S),12(S)-dihydroxy-5-oxo-eicosa-(8E,10E,14Z)-trienoyl-CoA + NAD+ -> 3,5-dioxo-12(S)-hydroxy-eicosa-(8E,10E,14Z)-trienoyl-CoA + H+ + NADH  (mitochondria)
   Genes: HSD17B10 and HADHA and HADH
   Evidence: PMID 7649996
   MetaNetX MNXR103879

109. MAR01210, EC 2.3.1.16, 1.1.1.211
   3,5-dioxo-12(S)-hydroxy-eicosa-(8E,10E,14Z)-trienoyl-CoA + CoA -> 3-oxo-10(S)-hydroxy-octadeca-(6E,8E,12Z)-trienoyl-CoA + acetyl-CoA  (mitochondria)
   Genes: HADHA and HADHB and ACAA2
   Evidence: PMID 7649996
   MetaNetX MNXR103881

110. MAR01212, EC 3.1.2.2
   3-oxo-10(S)-hydroxy-octadeca-(6E,8E,12Z)-trienoyl-CoA + H2O -> 3-oxo-10(S)-hydroxy-octadeca-(6E,8E,12Z)-trienoate + CoA + H+  (mitochondria)
   Genes: ACOT7 or ACOT2 or BAAT or ACOT4 or ACOT1 or ACOT6
   Evidence: PMID 11673457
   MetaNetX MNXR103882

111. MAR01205, EC 1.3.3.6
   5-oxo-12(S)-hydroxy-eicosa-(8E,10E,14Z)-trienoyl-CoA + O2 -> 5-oxo-12(S)-hydroxy-eicosa-(2E,8E,10E,14Z)-tetraenoyl-CoA + H2O2  (peroxisome)
   Genes: ACOX3 or ACOX1
   Evidence: PMID 7649996
   MetaNetX MNXR103880

112. MAR01207, EC 4.2.1.17
   5-oxo-12(S)-hydroxy-eicosa-(2E,8E,10E,14Z)-tetraenoyl-CoA + H2O -> 3(S),12(S)-dihydroxy-5-oxo-eicosa-(8E,10E,14Z)-trienoyl-CoA  (peroxisome)
   Genes: HADHA and EHHADH and ECI1 and ECI2
   Evidence: PMID 7649996
   MetaNetX MNXR103883

113. MAR01209, EC 1.1.1.35, 1.1.1.211
   3(S),12(S)-dihydroxy-5-oxo-eicosa-(8E,10E,14Z)-trienoyl-CoA + NAD+ -> 3,5-dioxo-12(S)-hydroxy-eicosa-(8E,10E,14Z)-trienoyl-CoA + H+ + NADH  (peroxisome)
   Genes: ACAA1 and EHHADH and HSD17B4
   Evidence: PMID 7649996
   MetaNetX MNXR103879

114. MAR01211, EC 2.3.1.16
   3,5-dioxo-12(S)-hydroxy-eicosa-(8E,10E,14Z)-trienoyl-CoA + CoA -> 3-oxo-10(S)-hydroxy-octadeca-(6E,8E,12Z)-trienoyl-CoA + acetyl-CoA  (peroxisome)
   Genes: ACAA1 and MYO5B
   Evidence: PMID 7649996
   MetaNetX MNXR103881

115. MAR01213, EC 3.1.2.2
   3-oxo-10(S)-hydroxy-octadeca-(6E,8E,12Z)-trienoyl-CoA + H2O -> 3-oxo-10(S)-hydroxy-octadeca-(6E,8E,12Z)-trienoate + CoA + H+  (peroxisome)
   Genes: ACOT7 or ACOT2 or BAAT or ACOT4 or ACOT1 or ACOT6
   Evidence: PMID 11673457
   MetaNetX MNXR103882

116. MAR01245, EC 1.1.1.184
   20-COOH-10,11-dihydro-LTB4 + NADP+ -> 20-COOH-LTB4 + H+ + NADPH  (mitochondria)
   Genes: DHRS4 or CBR1 or CBR3
   Evidence: PMID 9862787, 8847485
   MetaNetX MNXR103987

117. MAR01133, EC 1.2.1.3
   20-COOH-LTB4 + 2 H+ + NADH -> 20-oxo-LTB4 + H2O + NAD+  (mitochondria)
   Genes: ALDH3A2 or ALDH2 or ALDH1B1 or ALDH9A1 or ALDH7A1
   Evidence: PMID 9799565, 9862787, 11368003
   MetaNetX MNXR103766 Closed in the default model.

118. MAR01247
   20-COOH-LTB4 + CoA + FAD + H2O + NAD+ -> 18-COOH-LTB4 + acetyl-CoA + FADH2 + H+ + NADH  (mitochondria)

119. MAR01249, EC 6.2.1.3
   20-COOH-LTB4 + ATP + CoA <-> 20-CoA-20-oxo-LTB4 + AMP + PPi  (mitochondria)
   Genes: ACSL4 or ACSBG1 or ACSL3 or ACSBG2 or SLC27A2 or ACSL1 or ACSL6 or ACSL5 or MEIKIN
   Evidence: PMID 9784915
   MetaNetX MNXR103965

120. MAR01253, EC 1.3.3.6
   20-CoA-20-oxo-LTB4 + O2 -> (18E)-20-oxo-20-CoA-LTB4 + H2O2  (mitochondria)
   Genes: ACOX3 or ACOX1
   Evidence: PMID 12054595
   MetaNetX MNXR103964

121. MAR01255, EC 4.2.1.17
   (18E)-20-oxo-20-CoA-LTB4 + H2O -> 20-CoA-20-oxo-18r-hydroxy-LTB4  (mitochondria)
   Genes: HADHA and EHHADH and ECHS1
   Evidence: PMID 12054595
   MetaNetX MNXR103966

122. MAR01257, EC 1.1.1.35, 1.1.1.211
   20-CoA-20-oxo-18r-hydroxy-LTB4 + NAD+ -> 18,20-dioxo-20-CoA-LTB4 + H+ + NADH  (mitochondria)
   Genes: HSD17B10 and HADHA and HADH
   Evidence: PMID 12054595
   MetaNetX MNXR103967

123. MAR01259, EC 2.3.1.16, 1.1.1.211
   18,20-dioxo-20-CoA-LTB4 + CoA -> 18-CoA-18-oxo-dinor-LTB4 + acetyl-CoA  (mitochondria)
   Genes: HADHA and HADHB and ACAA2
   Evidence: PMID 12054595
   MetaNetX MNXR103962

124. MAR01261, EC 3.1.2.2
   18-CoA-18-oxo-dinor-LTB4 + H2O -> CoA + H+ + omega-carboxy-trinor-LTB4  (mitochondria)
   Genes: ACOT7 or ACOT2 or BAAT or ACOT4 or ACOT1 or ACOT6
   Evidence: PMID 11673457
   MetaNetX MNXR103963

125. MAR01246, EC 1.1.1.184
   20-COOH-10,11-dihydro-LTB4 + NADP+ -> 20-COOH-LTB4 + H+ + NADPH  (peroxisome)
   Genes: DHRS4 or CBR1 or CBR3
   Evidence: PMID 9862787, 8847485
   MetaNetX MNXR103987 Closed in the default model.

126. MAR01251, EC 6.2.1.3
   20-COOH-LTB4 + ATP + CoA <-> 20-CoA-20-oxo-LTB4 + AMP + PPi  (peroxisome)
   Genes: ACSL4 or ACSBG1 or ACSL3 or ACSBG2 or SLC27A2 or ACSL1 or ACSL6 or ACSL5 or MEIKIN
   Evidence: PMID 9784915
   MetaNetX MNXR103965

127. MAR01254, EC 1.3.3.6
   20-CoA-20-oxo-LTB4 + O2 -> (18E)-20-oxo-20-CoA-LTB4 + H2O2  (peroxisome)
   Genes: ACOX3 or ACOX1
   Evidence: PMID 12054595
   MetaNetX MNXR103964

128. MAR01256, EC 4.2.1.17
   (18E)-20-oxo-20-CoA-LTB4 + H2O -> 20-CoA-20-oxo-18r-hydroxy-LTB4  (peroxisome)
   Genes: HADHA and EHHADH and ECI1 and ECI2
   Evidence: PMID 12054595
   MetaNetX MNXR103966

129. MAR01258, EC 1.1.1.35, 1.1.1.211
   20-CoA-20-oxo-18r-hydroxy-LTB4 + NAD+ -> 18,20-dioxo-20-CoA-LTB4 + H+ + NADH  (peroxisome)
   Genes: ACAA1 and EHHADH and HSD17B4
   Evidence: PMID 12054595
   MetaNetX MNXR103967

130. MAR01260, EC 2.3.1.16
   18,20-dioxo-20-CoA-LTB4 + CoA -> 18-CoA-18-oxo-dinor-LTB4 + acetyl-CoA  (peroxisome)
   Genes: ACAA1 and MYO5B
   Evidence: PMID 12054595
   MetaNetX MNXR103962

131. MAR01262, EC 3.1.2.2
   18-CoA-18-oxo-dinor-LTB4 + H2O -> CoA + H+ + omega-carboxy-trinor-LTB4  (peroxisome)
   Genes: ACOT7 or ACOT2 or BAAT or ACOT4 or ACOT1 or ACOT6
   Evidence: PMID 11673457
   MetaNetX MNXR103963

132. MAR01250, EC 6.2.1.3
   20-COOH-LTB4 + ATP + CoA -> 20-CoA-20-oxo-LTB4 + AMP + PPi  (endoplasmic reticulum)
   Genes: ACSL4 or ACSBG1 or ACSL3 or ACSBG2 or SLC27A2 or ACSL1 or ACSL6 or ACSL5 or MEIKIN
   Evidence: PMID 9784915
   MetaNetX MNXR103965 Closed in the default model.

133. MAR01263, EC 6.2.1.3
   10,11-dihydro-LTB4-CoA + AMP + PPi -> 10,11-dihydro-LTB4 + ATP + CoA  (cytosol)
   Genes: ACSL4 or ACSBG1 or ACSL3 or ACSBG2 or SLC27A2 or ACSL1 or ACSL6 or ACSL5 or MEIKIN
   Evidence: PMID 9784915
   MetaNetX MNXR103910 Closed in the default model.

134. MAR01264, EC 6.2.1.3
   10,11-dihydro-LTB4-CoA + AMP + PPi -> 10,11-dihydro-LTB4 + ATP + CoA  (mitochondria)
   Genes: ACSL4 or ACSBG1 or ACSL3 or ACSBG2 or SLC27A2 or ACSL1 or ACSL6 or ACSL5 or MEIKIN
   Evidence: PMID 9784915
   MetaNetX MNXR103911 Closed in the default model.

135. MAR01265, EC 6.2.1.3
   10,11-dihydro-LTB4-CoA + AMP + PPi -> 10,11-dihydro-LTB4 + ATP + CoA  (endoplasmic reticulum)
   Genes: ACSL4 or ACSBG1 or ACSL3 or ACSBG2 or SLC27A2 or ACSL1 or ACSL6 or ACSL5 or MEIKIN
   Evidence: PMID 9784915
   MetaNetX MNXR103911 Closed in the default model.

136. MAR01235, EC 1.14.13.30
   10,11-dihydro-LTB4 + H+ + NADPH + O2 -> 20-OH-10,11-dihydro-LTB4 + H2O + NADP+  (endoplasmic reticulum)
   Genes: CYP4F11 or CYP4F22 or CYP4F2 or CYP4F8 or CYP4F3
   Evidence: PMID 9862787, 8244977
   MetaNetX MNXR103902 Closed in the default model.

137. MAR01237, EC 1.14.13.30
   20-OH-10,11-dihydro-LTB4 + H+ + NADPH + O2 -> 10,11-dihydro-20-dihydroxy-LTB4 + H2O + NADP+  (endoplasmic reticulum)
   Genes: CYP4F11 or CYP4F22 or CYP4F2 or CYP4F8 or CYP4F3
   Evidence: PMID 9862787, 8244977
   MetaNetX MNXR103904 Closed in the default model.

138. MAR01239, EC 1.14.13.30
   10,11-dihydro-20-dihydroxy-LTB4 + H+ + NADPH + O2 -> 10,11-dihydro-20-trihydroxy-LTB4 + H2O + NADP+  (endoplasmic reticulum)
   Genes: CYP4F11 or CYP4F22 or CYP4F2 or CYP4F8 or CYP4F3
   Evidence: PMID 9862787, 8244977
   MetaNetX MNXR103903 Closed in the default model.

139. MAR01266, EC 6.2.1.3
   10,11-dihydro-LTB4-CoA + AMP + PPi -> 10,11-dihydro-LTB4 + ATP + CoA  (peroxisome)
   Genes: ACSL4 or ACSBG1 or ACSL3 or ACSBG2 or SLC27A2 or ACSL1 or ACSL6 or ACSL5 or MEIKIN
   Evidence: PMID 9784915
   MetaNetX MNXR103911 Closed in the default model.

140. MAR01270, EC 1.3.3.6
   10,11-dihydro-LTB4-CoA + O2 -> 5(S),12(R)-dihydroxy-eicosa-2,8-trans-6,14-cis-tetraenoyl-CoA + H2O2  (mitochondria)
   Genes: ACOX3 or ACOX1
   Evidence: PMID 11368003, 9862787
   MetaNetX MNXR103909

141. MAR01272, EC 4.2.1.17
   5(S),12(R)-dihydroxy-eicosa-2,8-trans-6,14-cis-tetraenoyl-CoA + H2O -> 3(S),5(S),12(R)-trihydroxy-eicosa-8-trans-6,14-cis-trienoyl-CoA  (mitochondria)
   Genes: HADHA and EHHADH and ECHS1
   Evidence: PMID 11368003, 9862787
   MetaNetX MNXR103912

142. MAR01274, EC 1.1.1.35, 1.1.1.211
   3(S),5(S),12(R)-trihydroxy-eicosa-8-trans-6,14-cis-trienoyl-CoA + NAD+ -> 3-oxo-5(S),12(R)-dihydroxy-eicosa-8-trans-6,14-cis-trienoyl-CoA + H+ + NADH  (mitochondria)
   Genes: HSD17B10 and HADHA and HADH
   Evidence: PMID 11368003, 9862787
   MetaNetX MNXR103913

143. MAR01276, EC 2.3.1.16, 1.1.1.211
   3-oxo-5(S),12(R)-dihydroxy-eicosa-8-trans-6,14-cis-trienoyl-CoA + CoA -> 3(S),10(R)-OH-octadeca-6-trans-4,12-cis-trienoyl-CoA + acetyl-CoA  (mitochondria)
   Genes: HADHA and HADHB and ACAA2
   Evidence: PMID 9862787, 11368003
   MetaNetX MNXR103907

144. MAR01278, EC 3.1.2.2
   3(S),10(R)-OH-octadeca-6-trans-4,12-cis-trienoyl-CoA + H2O -> 3(S),10(R)-OH-octadeca-6-trans-4,12-cis-trienoate + CoA + H+  (mitochondria)
   Genes: ACOT7 or ACOT2 or BAAT or ACOT4 or ACOT1 or ACOT6
   Evidence: PMID 11673457
   MetaNetX MNXR103908

145. MAR01271, EC 1.3.3.6
   10,11-dihydro-LTB4-CoA + O2 -> 5(S),12(R)-dihydroxy-eicosa-2,8-trans-6,14-cis-tetraenoyl-CoA + H2O2  (peroxisome)
   Genes: ACOX3 or ACOX1
   Evidence: PMID 11368003, 9862787
   MetaNetX MNXR103909

146. MAR01273, EC 4.2.1.17
   5(S),12(R)-dihydroxy-eicosa-2,8-trans-6,14-cis-tetraenoyl-CoA + H2O -> 3(S),5(S),12(R)-trihydroxy-eicosa-8-trans-6,14-cis-trienoyl-CoA  (peroxisome)
   Genes: HADHA and EHHADH and ECI1 and ECI2
   Evidence: PMID 11368003, 9862787
   MetaNetX MNXR103912

147. MAR01275, EC 1.1.1.35, 1.1.1.211
   3(S),5(S),12(R)-trihydroxy-eicosa-8-trans-6,14-cis-trienoyl-CoA + NAD+ -> 3-oxo-5(S),12(R)-dihydroxy-eicosa-8-trans-6,14-cis-trienoyl-CoA + H+ + NADH  (peroxisome)
   Genes: ACAA1 and EHHADH and HSD17B4
   Evidence: PMID 11368003, 9862787
   MetaNetX MNXR103913

148. MAR01277, EC 2.3.1.16
   3-oxo-5(S),12(R)-dihydroxy-eicosa-8-trans-6,14-cis-trienoyl-CoA + CoA -> 3(S),10(R)-OH-octadeca-6-trans-4,12-cis-trienoyl-CoA + acetyl-CoA  (peroxisome)
   Genes: ACAA1 and MYO5B
   Evidence: PMID 9862787, 11368003
   MetaNetX MNXR103907

149. MAR01279, EC 3.1.2.2
   3(S),10(R)-OH-octadeca-6-trans-4,12-cis-trienoyl-CoA + H2O -> 3(S),10(R)-OH-octadeca-6-trans-4,12-cis-trienoate + CoA + H+  (peroxisome)
   Genes: ACOT7 or ACOT2 or BAAT or ACOT4 or ACOT1 or ACOT6
   Evidence: PMID 11673457
   MetaNetX MNXR103908

150. MAR01280, EC 1.1.1.184
   10,11-dihydro-12-epi-LTB4 + NADP+ -> 10,11-dihydro-12-oxo-LTB4 + H+ + NADPH  (cytosol)
   Genes: DHRS4 or CBR1 or CBR3 Closed in the default model.

151. MAR01281, EC 1.1.1.184
   10,11-dihydro-12-epi-LTB4 + NADP+ -> 10,11-dihydro-12-oxo-LTB4 + H+ + NADPH  (mitochondria)
   Genes: DHRS4 or CBR1 or CBR3 Closed in the default model.

152. MAR01285
   10,11-dihydro-12-epi-LTB4 -> 10,11-dihydro-LTB4  (cytosol)
   Evidence: PMID 9862787, 8244977
   MetaNetX MNXR103899 Closed in the default model.

153. MAR01287, EC 1.14.13.34
   H+ + leukotriene E4 + NADPH + O2 -> 20-hydroxy-LTE4 + H2O + NADP+  (peroxisome)
   Evidence: PMID 12054595
   KEGG R04256; MetaNetX MNXR103956, MNXR108763

154. MAR01288, EC 1.1.1.1
   20-hydroxy-LTE4 + NAD+ -> 20-oxo-LTE4 + H+ + NADH  (peroxisome)
   Genes: ADHFE1 or ADH6 or ADH1A or ADH7 or ADH1B or ADH5 or ADH4 or ADH1C
   Evidence: PMID 12054595
   MetaNetX MNXR103957

155. MAR01289, EC 1.2.1.3
   20-oxo-LTE4 + H2O + NAD+ -> 20-COOH-LTE4 + 2 H+ + NADH  (peroxisome)
   Genes: ALDH3A2 or ALDH2 or ALDH1B1 or ALDH9A1 or ALDH7A1
   Evidence: PMID 12054595
   MetaNetX MNXR103958

156. MAR01290, EC 6.2.1.3
   20-COOH-LTE4-CoA + AMP + PPi <-> 20-COOH-LTE4 + ATP + CoA  (peroxisome)
   Genes: ACSL4 or ACSBG1 or ACSL3 or ACSBG2 or SLC27A2 or ACSL1 or ACSL6 or ACSL5 or MEIKIN
   Evidence: PMID 9784915
   MetaNetX MNXR103979

157. MAR01291, EC 1.3.3.6
   20-COOH-LTE4-CoA + O2 -> (18E)-20-oxo-20-CoA-LTE4 + H2O2  (peroxisome)
   Genes: ACOX3 or ACOX1
   Evidence: PMID 12054595
   MetaNetX MNXR103978

158. MAR01292, EC 4.2.1.17
   (18E)-20-oxo-20-CoA-LTE4 + H2O -> 18(R)-hydroxy-20-oxo-20-CoA-LTE4  (peroxisome)
   Genes: HADHA and EHHADH and ECI1 and ECI2
   Evidence: PMID 12054595
   MetaNetX MNXR103980

159. MAR01293, EC 1.1.1.35, 1.1.1.211
   18(R)-hydroxy-20-oxo-20-CoA-LTE4 + NAD+ -> 20-COOH-18-oxo-LTE4-CoA + H+ + NADH  (peroxisome)
   Genes: ACAA1 and EHHADH and HSD17B4
   Evidence: PMID 12054595, 12054595
   MetaNetX MNXR103974

160. MAR01294, EC 2.3.1.16
   20-COOH-18-oxo-LTE4-CoA + CoA -> acetyl-CoA + omega-COOH-dinor-LTE4-CoA  (peroxisome)
   Genes: ACAA1 and MYO5B
   Evidence: PMID 12054595
   MetaNetX MNXR103977

161. MAR01295, EC 3.1.2.2
   18-COOH-LTE4 + CoA + H+ <-> H2O + omega-COOH-dinor-LTE4-CoA  (peroxisome)
   Genes: ACOT7 or ACOT2 or BAAT or ACOT4 or ACOT1 or ACOT6
   Evidence: PMID 11673457
   MetaNetX MNXR103976

162. MAR01296, EC 1.3.3.6
   O2 + omega-COOH-dinor-LTE4-CoA -> 18-COOH-(16E)-dinor-LTE5-CoA + H2O2  (peroxisome)
   Genes: ACAA1 or ACOX3 or ACOX1 or ACOX2
   Evidence: PMID 12054595
   MetaNetX MNXR103981

163. MAR01297, EC 1.3.1.34
   18-COOH-(15E)-dinor-LTE4-CoA + NADP+ <-> 18-COOH-(16E)-dinor-LTE5-CoA + H+ + NADPH  (peroxisome)
   Genes: DECR1 or DECR2
   Evidence: PMID 12054595
   MetaNetX MNXR103982

164. MAR01298, EC 5.3.3.8
   16e-18-oxo-18-CoA-dinor-LTE4 <-> 18-COOH-(15E)-dinor-LTE4-CoA  (peroxisome)
   Genes: HADHA and EHHADH and ECI1 and ECI2
   Evidence: PMID 12054595

165. MAR01299, EC 4.2.1.17
   16e-18-oxo-18-CoA-dinor-LTE4 + H2O -> 16(S)-hydroxy-18-oxo-18-CoA-LTE4  (peroxisome)
   Genes: HADHA and EHHADH and ECI1 and ECI2
   Evidence: PMID 12054595
   MetaNetX MNXR103983

166. MAR01300, EC 1.1.1.35, 1.1.1.211
   16(S)-hydroxy-18-oxo-18-CoA-LTE4 + NAD+ -> 16,18-oxo-18-CoA-dinor-LTE4 + H+ + NADH  (peroxisome)
   Genes: ACAA1 and EHHADH and HSD17B4
   Evidence: PMID 12054595, 12054595
   MetaNetX MNXR103975

167. MAR01301, EC 2.3.1.16
   16e-18-oxo-18-CoA-dinor-LTE4 + CoA + H2O -> acetyl-CoA + 5 H+ + omega-COOH-tetranor-LTE3-CoA  (peroxisome)
   Genes: ACAA1 and MYO5B

168. MAR01303, EC 1.3.3.6
   3 H+ + O2 + omega-COOH-tetranor-LTE3-CoA -> (13E)-tetranor-16-oxo-16-CoA-LTE4 + H2O2  (peroxisome)
   Genes: ACOX3 or ACOX1

169. MAR01304, EC 3.1.2.2
   (13E)-tetranor-16-oxo-16-CoA-LTE4 + H2O -> (13E)-tetranor-16-carboxy-LTE4 + CoA + H+  (peroxisome)
   Genes: ACOT7 or ACOT2 or BAAT or ACOT4 or ACOT1 or ACOT6
   Evidence: PMID 11673457
   MetaNetX MNXR103984